Propanoate metabolism in Prevotella nigrescens F0103
Subsystem of 702439.159 (emmamglass/PATHGENN), a genome-scale metabolic model of Prevotella nigrescens F0103. It holds 3 reactions and 3 genes.
The model file names no subsystems; reactions are grouped by the subsystem or pathway that their identifiers have in BiGG, VMH, KEGG or MetaCyc, so a group may be only a fragment of its pathway.
Identifiers like pit:PIN17_A0745 are KEGG genes, often of other species, which seem to stand in for this genome's matching genes.

- Propionate + ATP <-> Propionyl phosphate + ADP in the cytosol. ATP:propanoate phosphotransferase (EC 2.7.2.1, 2.7.2.15), encoded by pit:PIN17_A0745.
- Phosphate + Propionyl-CoA <-> CoA + Propionyl phosphate in the cytosol. PTAALT-RXN (EC 2.3.1.-, 2.3.1.222, 2.3.1.8), encoded by pit:PIN17_A0746.
- CoA + 2-Oxobutyrate <-> Formate + Propionyl-CoA in the cytosol. 2-Oxobutanoate formate lyase (EC 2.3.1.-, 2.3.1.54), encoded by pit:PIN17_0386.

Genes: pit:PIN17_A0745, pit:PIN17_A0746, pit:PIN17_0386